# Protein export - Vibrio cholerae O1 M66-2
KEGG pathway vcm03060
Organism: Vibrio cholerae O1 M66-2 (Prokaryotes > Bacteria > other Gammaproteobacteria > Vibrio)
Genes are placed on KEGG's reference pathway by orthology. The organism may not use every step.
Class: Genetic Information Processing > Folding, sorting and degradation

The protein export is the active transport of proteins from the cytoplasm to the exterior of the cell, or to the periplasmic compartment in Gram-negative bacteria. The sec dependent pathway is the general protein export system that transports newly synthesized proteins into or across the cell membrane. The translocation channel is formed from a conserved trimeric membrane protein complex, called the Sec61/SecY complex. The twin-arginine translocation (Tat) pathway is another protein transport system that transports folded proteins in bacteria, archaea, and chloroplasts. Many Tat systems comprise three functionally different membrane proteins, TatA, TatB, and TatC, but TatA and TatE seem to have overlapping functions, with TatA having by far the more important role.

Genes
- yidC (VCM66_0004): putative Inner membrane protein [K03217]
- tatA-1 (VCM66_0086): tatA protein [K03116]
- VCM66_0087: Sec-independent protein translocase protein tatB [K03117]
- VCM66_0088: Sec-independent protein translocase protein tatC [K03118]
- ftsY (VCM66_0147): cell division protein FtsY [K03110]
- secE (VCM66_0306): preprotein translocase, SecE subunit [K03073]
- ffh (VCM66_0518): signal recognition particle protein [K03106; EC 3.6.5.4]
- secG (VCM66_0598): preprotein translocase, SecG subunit [K03075]
- lspA (VCM66_0641): signal peptidase II [K03101; EC 3.4.23.36]
- VCM66_0700: conserved hypothetical protein [K03210]
- secD-1 (VCM66_0701): protein-export membrane protein SecD [K03072]
- secF-1 (VCM66_0702): protein-export membrane protein SecF [K03074]
- secA (VCM66_2317): preprotein translocase, SecA subunit [K03070; EC 7.4.2.8]
- lepB (VCM66_2385): signal peptidase I [K03100; EC 3.4.21.89]
- secY (VCM66_2496): preprotein translocase, SecY subunit [K03076]
- secB (VCM66_2573): protein-transport protein SecB [K03071]
- tatA-2 (VCM66_A0492): tatA protein [K03116]
- secF-2 (VCM66_A0650): protein-export membrane protein SecF [K03074]
- secD-2 (VCM66_A0651): protein-export membrane protein SecD [K03072]
